One subsystem of SRR9220738.asm1 (Gibbons-Lab/2021_microbiome_course_data), a genome-scale metabolic model of an organism or community that the file does not name: 11 reactions and 8 genes.
The model file names no subsystems; reactions are grouped by the subsystem or pathway that their identifiers have in BiGG, VMH, KEGG or MetaCyc, so a group may be only a fragment of its pathway.

1. DGTP:pyruvate 2-O-phosphotransferase, cytosol, EC 2.7.1.40
   DGDP + H+ + Phosphoenolpyruvate -> DGTP + Pyruvate  (cytosol)
   Genes: k141_35_230
   Rhea 30791, 30792; KEGG R01858; MetaNetX MNXR95613

2. ANTDR
   ATP + Reduced FMN -> DATP + FMN C17H19N4O9P + H2O  (cytosol)
   Genes: k141_12_15

3. AP3S
   ADP + ATP + 4 H+ -> P1,P3-Bis(5-adenosyl) triphosphate + Diphosphate  (cytosol)
   Genes: k141_29_325

4. TPHAP
   H2O + P1,P3-Bis(5-adenosyl) triphosphate -> ADP + AMP + 5 H+  (cytosol)

5. Deoxyguanosine kinase, EC 2.7.1.113, 2.7.1.145, 2.7.1.74
   ATP + Deoxyguanosine -> ADP + DGMP + H+  (cytosol)
   Genes: k141_35_80
   Rhea 19201, 19202; KEGG R01967; MetaNetX MNXR97323

6. GDPDPKE
   ATP + GTP + 6 H+ -> AMP + PppGpp  (cytosol)
   Genes: k141_33_110 or k141_33_141

7. GDTPR
   H2O + PppGpp -> 8 H+ + Phosphate + Guanosine 3',5'-bis(diphosphate)  (cytosol)
   Genes: k141_33_110 or k141_35_198

8. PPGPPDPE
   H2O + PppGpp -> GTP + 7 H+ + Diphosphate  (cytosol)
   Genes: k141_33_141

9. Ribosylpyrimidine nucleosidase, EC 3.2.2.1, 3.2.2.8
   Guanosine + H2O -> Guanine + D-Ribose  (cytosol)
   Genes: k141_35_58
   Rhea 30771, 30772; KEGG R01677; MetaNetX MNXR100392

10. RNTR2_2
   Reduced FMN + GTP -> DGTP + FMN C17H19N4O9P + H2O  (cytosol)
   Genes: k141_12_15

11. DATP:pyruvate O2-phosphotransferase Purine metabolism EC:2.7.1.40
   DADP + H+ + Phosphoenolpyruvate -> DATP + Pyruvate  (cytosol)
   Genes: k141_35_230
   Rhea 30727, 30728; KEGG R01138; MetaNetX MNXR97145

Subsystem: Purine metabolism